Fructose and mannose metabolism in Staphylococcus epidermidis NIH051475
Subsystem of AGORA2 Staphylococcus epidermidis NIH051475, a genome-scale metabolic model of Staphylococcus epidermidis NIH051475, version 2.01. It holds 14 reactions and 27 genes.

1. ATP:erythritol 4-phosphotransferase
   ATP + Erythritol ⇌ ADP + D-Erythritol 4-phosphate  (cytosol)
   Genes: WP_002439580.1 or HMPREF1385_RS08270

2. D-Fructose 1-Phosphate D-Glyceraldehyde-3-Phosphate-Lyase, EC 4.1.2.13
   D-Fructose 1-phosphate ⇌ Dihydroxyacetone phosphate + D-Glyceraldehyde  (cytosol)
   Genes: HMPREF1385_RS00625

3. Triokinase, EC 2.7.1.28
   ATP + D-Glyceraldehyde → ADP + Glyceraldehyde 3-phosphate + proton  (cytosol)
   Genes: WP_002505672.1 or HMPREF1385_RS10565 or WP_002470186.1 or HMPREF1385_RS04285

4. Fucokinase, EC 2.7.1.52
   ATP + L-fucose → ADP + L-Fucose 1-phosphate + proton  (cytosol)
   Genes: WP_002476306.1 or HMPREF1385_RS10800

5. Hexokinase (D-Mannose:ATP), EC 2.7.1.1, 2.7.1.7
   ATP + D-Mannose → ADP + proton + D-Mannose 6-phosphate  (cytosol)

6. Mannose-6-Phosphate Isomerase, EC 5.3.1.8
   D-Mannose 6-phosphate ⇌ D-Fructose 6-phosphate  (cytosol)
   Genes: (HMPREF1385_RS03240 or WP_002505843.1 or EQW00_RS03985) or HMPREF1385_RS00530

7. ADP:D-fructose-6-phosphate 1-phosphotransferase
   ADP + D-Fructose 6-phosphate ⇌ AMP + D-Fructose 1,6-bisphosphate + proton  (cytosol)
   Genes: HMPREF1385_RS03885 or WP_002505818.1 or HMPREF1385_RS03890 or rbsK

8. ITP:D-fructose-6-phosphate 1-phosphotransferase
   D-Fructose 6-phosphate + ITP(3-) ⇌ D-Fructose 1,6-bisphosphate + proton + IDP(3-)  (cytosol)
   Genes: HMPREF1385_RS11500 or HMPREF1385_RS11505 or WP_002505641.1

9. UTP:D-Fructose-6-Phosphate 1-Phosphotransferase
   D-Fructose 6-phosphate + UTP → D-Fructose 1,6-bisphosphate + proton + UDP  (cytosol)
   Genes: HMPREF1385_RS11500 or HMPREF1385_RS11505 or WP_002505641.1

10. Phosphomannomutase, EC 5.4.2.8
   D-Mannose 1-phosphate ⇌ D-Mannose 6-phosphate  (cytosol)
   Genes: HMPREF1385_RS04085

11. salicylaldehyde:NAD+ oxidoreductase
   Water + Nicotinamide adenine dinucleotide + Salicylaldehyde ⇌ 2 proton + Nicotinamide adenine dinucleotide - reduced + Salicylic acid, o-Hydroxybenzoic acid  (cytosol)
   Genes: HMPREF1385_RS07795 or WP_002446405.1

12. xylose isomerase, EC 5.3.1.5
   D-glucose ⇌ D-Fructose  (cytosol)
   Genes: HMPREF1385_RS09825 or EQW00_RS09345

13. Hexokinase (D-Fructose:ATP), EC 2.7.1.1, 2.7.1.4
   ATP + D-Fructose → ADP + D-Fructose 6-phosphate + proton  (cytosol)
   Genes: EQW00_RS04525 or HMPREF1385_RS01040

14. UTP:D-Tagatose 6-phosphate 1-phosphotransferase
   D-Tagatose 6-phosphate + UTP ⇌ proton + D-Tagatose 1,6-biphosphate + UDP  (cytosol)
   Genes: WP_002505641.1 or HMPREF1385_RS11500 or HMPREF1385_RS11505

Genes: HMPREF1385_RS03885, WP_002505818.1, HMPREF1385_RS03890, rbsK, WP_002439580.1, HMPREF1385_RS08270, HMPREF1385_RS00625, WP_002476306.1, HMPREF1385_RS10800, EQW00_RS04525, HMPREF1385_RS01040, HMPREF1385_RS11500, HMPREF1385_RS11505, WP_002505641.1, HMPREF1385_RS03240, WP_002505843.1, EQW00_RS03985, HMPREF1385_RS00530, HMPREF1385_RS04085, HMPREF1385_RS07795, WP_002446405.1, WP_002505672.1, HMPREF1385_RS10565, WP_002470186.1, HMPREF1385_RS04285, HMPREF1385_RS09825, EQW00_RS09345